One subsystem of SRR9274897.asm1 (Gibbons-Lab/2021_microbiome_course_data), a genome-scale metabolic model of an organism or community that the file does not name: 4 reactions and 3 genes.
The model file names no subsystems; reactions are grouped by the subsystem or pathway that their identifiers have in BiGG, VMH, KEGG or MetaCyc, so a group may be only a fragment of its pathway.

- 5-amino-1-(5-phospho-D-ribosyl)imidazole + 2 H+ → 4-Amino-5-hydroxymethyl-2-methylpyrimidine + Glycolaldehyde + Phosphate in the cytosol. 4 amino 5 hydroxymethyl 2 methylpyrimidine synthetase, encoded by k141_15_29.
- L-Cysteine + 1-deoxy-D-xylulose + Oxidized ferredoxin + L-Tyrosine → 4-Hydroxy-benzyl alcohol + 4-Methyl-5-(2-hydroxyethyl)-thiazole + CO2 + Reduced ferredoxin + H2O + 2 H+ + Ammonium + Pyruvate in the cytosol. Thiazole synthesis from xylulose, encoded by k141_15_30.
- ATP + Thiamin → AMP + H+ + Thiamine diphosphate in the cytosol. Thiamine diphosphokinase (EC 2.7.6.2), encoded by k141_75_24.
- H2O + Thiamin → 4-Amino-5-hydroxymethyl-2-methylpyrimidine + 4-Methyl-5-(2-hydroxyethyl)-thiazole + H+ in the cytosol. Thiaminase (EC 3.5.99.2), no gene assigned.

Subsystem: Thiamine metabolism